Biotin metabolism in Legionella pneumophila subsp. pneumophila str. Philadelphia 1
Subsystem of Legionella pneumophila subsp. pneumophila str. Philadelphia 1 (ModelSEED/ProjectNotebooks), a genome-scale metabolic model of Legionella pneumophila subsp. pneumophila str. Philadelphia 1. It holds 4 reactions and 5 genes.
The model file names no subsystems; reactions are grouped by the subsystem or pathway that their identifiers have in BiGG, VMH, KEGG or MetaCyc, so a group may be only a fragment of its pathway.

reaction | equation | compartment | EC | gene rule | PMID
Biotin:CoA ligase (AMP-forming) | PPi + Biotinyl-5-AMP -> BIOT + ATP + H+ | cytosol | 6.2.1.11, 6.3.4.10, 6.3.4.11 | peg_1365 | -
6-Carboxyhexanoyl-CoA:L-alanine C-carboxyhexanoyltransferase | Pimeloyl-CoA + L-Alanine + H+ -> CO2 + CoA + 8-Amino-7-oxononanoate | cytosol | 2.3.1.47 | peg_289 or peg_2679 | -
S-Adenosyl-L-methionine:8-amino-7-oxononanoate aminotransferase | S-Adenosyl-L-methionine + 8-Amino-7-oxononanoate <-> 7-8-Diaminononanoate + S-Adenosyl-4-methylthio-2-oxobutanoate | cytosol | 2.6.1.62 | peg_287 | -
7,8-Diaminononanoate:carbon-dioxide cyclo-ligase | CO2 + 7-8-Diaminononanoate + ATP -> ADP + Phosphate + 3 H+ + Dethiobiotin | cytosol | 6.3.3.3 | peg_291 | -